# Metabolic pathways - Paenibacillus kyungheensis (part 6 of 7)
KEGG pathway pka01100
Organism: Paenibacillus kyungheensis (Prokaryotes > Bacteria > Bacilli > Paenibacillus)
Genes are placed on KEGG's reference pathway by orthology. The organism may not use every step.
Only part of this genome's gene assignments is listed here.

Further reactions
- Hydroxyproline <=> L-1-Pyrroline-3-hydroxy-5-carboxylate. Hydroxyproline + NAD+ <=> L-1-Pyrroline-3-hydroxy-5-carboxylate + NADH + H+ (R03291, EC 1.5.1.2). Catalysed by pyrroline-5-carboxylate reductase: proC.
- Hydroxyproline <=> L-1-Pyrroline-3-hydroxy-5-carboxylate. Hydroxyproline + NADP+ <=> L-1-Pyrroline-3-hydroxy-5-carboxylate + NADPH + H+ (R03293, EC 1.5.1.2). Catalysed by pyrroline-5-carboxylate reductase: proC.
- alpha-D-Ribose 1-phosphate <=> D-Ribose 5-phosphate (R01057, EC 5.4.2.2, 5.4.2.7). Catalysed by phosphoglucomutase: PQ456_19950; phosphopentomutase: PQ456_14340, deoB (PQ456_16500).
- UMP <=> Uridine. UMP + H2O <=> Uridine + Orthophosphate (R00963, EC 3.1.3.5). Catalysed by 5'-nucleotidase / UDP-sugar diphosphatase: PQ456_05575.
- UMP <=> Uracil. UMP + Diphosphate <=> Uracil + 5-Phospho-alpha-D-ribose 1-diphosphate (R00966, EC 2.4.2.9). Catalysed by uracil phosphoribosyltransferase: upp (PQ456_20045); pyrimidine operon attenuation protein / uracil phosphoribosyltransferase: pyrR (PQ456_15335).
- UMP <=> Uridine. UTP + Uridine <=> UDP + UMP (R00967). Catalysed by uridine kinase: udk.
- UMP <=> Uridine. GTP + Uridine <=> GDP + UMP (R00968, EC 2.7.1.48). Catalysed by uridine kinase: udk.
- UMP <=> Uridine. ITP + Uridine <=> IDP + UMP (R00970). Catalysed by uridine kinase: udk.
- UMP <=> Uridine. dGTP + Uridine <=> dGDP + UMP (R01880). Catalysed by uridine kinase: udk.
- UMP <=> Uridine. dTTP + Uridine <=> dTDP + UMP (R02097). Catalysed by uridine kinase: udk.
- UMP <=> Uridine. dCTP + Uridine <=> dCDP + UMP (R02327). Catalysed by uridine kinase: udk.
- UMP <=> Uridine. dUTP + Uridine <=> dUDP + UMP (R02332). Catalysed by uridine kinase: udk.
- Thiamin diphosphate <=> Thiamin monophosphate. Thiamin diphosphate + H2O <=> Thiamin monophosphate + Orthophosphate (R00615, EC 3.6.1.-). Catalysed by ribosome biogenesis GTPase / thiamine phosphate phosphatase: rsgA.
- Thiamin diphosphate <=> Thiamin triphosphate. Thiamin diphosphate + ADP <=> Thiamin triphosphate + AMP (R11319, EC 2.7.4.3). Catalysed by adenylate kinase: PQ456_19125.
- Inositol 1-phosphate <=> myo-Inositol. Inositol 1-phosphate + H2O <=> myo-Inositol + Orthophosphate (R01185, EC 3.1.3.25). Catalysed by myo-inositol-1(or 4)-monophosphatase: PQ456_02925.
- 3D-3,5/4-Trihydroxycyclohexane-1,2-dione <=> 5-Deoxy-D-glucuronate. 3D-3,5/4-Trihydroxycyclohexane-1,2-dione + H2O <=> 5-Deoxy-D-glucuronate (R08603, EC 3.7.1.22). Catalysed by 3D-(3,5/4)-trihydroxycyclohexane-1,2-dione acylhydrolase (decyclizing): iolD (PQ456_17525).
- 5-Deoxy-D-glucuronate <=> 2-Deoxy-5-keto-D-gluconic acid (R08503, EC 5.3.1.30). Catalysed by 5-deoxy-glucuronate isomerase: iolB (PQ456_17535).
- Links Menaquinol and Menaquinone. 2 Menaquinol + Oxygen + n H+ <=> 2 Menaquinone + 2 H2O + n H+ (R09492, EC 7.1.1.5). Catalysed by cytochrome aa3-600 menaquinol oxidase subunit I: PQ456_18740.
- Menaquinone <=> Menaquinol. Menaquinone + H+ + NADH <=> Menaquinol + NAD+ (R02964, EC 1.6.5.2). Catalysed by NAD(P)H dehydrogenase (quinone): PQ456_20455; NAD(P)H dehydrogenase (quinone): PQ456_16120.
- 2-Polyprenyl-6-methoxy-1,4-benzoquinone <=> 2-Polyprenyl-3-methyl-6-methoxy-1,4-benzoquinone. 2-Polyprenyl-6-methoxy-1,4-benzoquinone + S-Adenosyl-L-methionine <=> 2-Polyprenyl-3-methyl-6-methoxy-1,4-benzoquinone + S-Adenosyl-L-homocysteine (R08774). Catalysed by demethylmenaquinone methyltransferase / 2-methoxy-6-polyprenyl-1,4-benzoquinol methylase: PQ456_14115.
- Links Ubiquinol and Ubiquinone. 2 Ubiquinol + Oxygen + 4 H+ <=> 2 Ubiquinone + 2 H2O + 4 H+ (R11325, EC 7.1.1.7). Catalysed by cytochrome bd ubiquinol oxidase subunit I: PQ456_12365, PQ456_13645; cytochrome bd ubiquinol oxidase subunit II: cydB (PQ456_12360), PQ456_13640.
- Links Ubiquinol and Ubiquinone. 2 Ubiquinol + Oxygen + 8 H+ <=> 2 Ubiquinone + 2 H2O + 8 H+ (R11335, EC 7.1.1.3). Catalysed by cytochrome o ubiquinol oxidase subunit II: qoxA (PQ456_18745).
- L-Homocysteine <=> Hydrogen sulfide. L-Homocysteine + H2O <=> Hydrogen sulfide + Ammonia + 2-Oxobutanoate (R01283, EC 4.4.1.2). Catalysed by cystathionine gamma-lyase / homocysteine desulfhydrase: PQ456_10635.
- L-Homocysteine <=> L-Methionine. S-Methyl-L-methionine + L-Homocysteine <=> 2 L-Methionine (R11063, EC 2.1.1.10). Catalysed by homocysteine S-methyltransferase: mmuM (PQ456_21930).
- meso-2,6-Diaminoheptanedioate <=> UDP-N-acetylmuramoyl-L-alanyl-gamma-D-glutamyl-meso-2,6-diaminopimelate. ATP + UDP-N-acetylmuramoyl-L-alanyl-D-glutamate + meso-2,6-Diaminoheptanedioate <=> ADP + Orthophosphate + UDP-N-acetylmuramoyl-L-alanyl-gamma-D-glutamyl-meso-2,6-diaminopimelate (R02788, EC 6.3.2.13). Catalysed by UDP-N-acetylmuramoyl-L-alanyl-D-glutamate--2,6-diaminopimelate ligase: PQ456_15430.
- UDP-N-acetylmuramoyl-L-alanyl-gamma-D-glutamyl-meso-2,6-diaminopimelate <=> UDP-N-acetylmuramoyl-L-alanyl-D-glutamyl-6-carboxy-L-lysyl-D-alanyl-D-alanine. ATP + UDP-N-acetylmuramoyl-L-alanyl-gamma-D-glutamyl-meso-2,6-diaminopimelate + D-Alanyl-D-alanine <=> ADP + Orthophosphate + UDP-N-acetylmuramoyl-L-alanyl-D-glutamyl-6-carboxy-L-lysyl-D-alanyl-D-alanine (R04617, EC 6.3.2.10). Catalysed by UDP-N-acetylmuramoyl-tripeptide--D-alanyl-D-alanine ligase: PQ456_15425.
- UDP-N-acetylmuramoyl-L-alanyl-D-glutamyl-6-carboxy-L-lysyl-D-alanyl-D-alanine <=> Undecaprenyl-diphospho-N-acetylmuramoyl-L-alanyl-D-glutamyl-meso-2,6-diaminopimeloyl-D-alanyl-D-alanine. UDP-N-acetylmuramoyl-L-alanyl-D-glutamyl-6-carboxy-L-lysyl-D-alanyl-D-alanine + di-trans,poly-cis-Undecaprenyl phosphate <=> UMP + Undecaprenyl-diphospho-N-acetylmuramoyl-L-alanyl-D-glutamyl-meso-2,6-diaminopimeloyl-D-alanyl-D-alanine (R05630, EC 2.7.8.13). Catalysed by phospho-N-acetylmuramoyl-pentapeptide-transferase: mraY (PQ456_15420).
- Undecaprenyl-diphospho-N-acetylmuramoyl-L-alanyl-D-glutamyl-meso-2,6-diaminopimeloyl-D-alanyl-D-alanine <=> Undecaprenyl-diphospho-N-acetylmuramoyl-(N-acetylglucosamine)-L-alanyl-D-glutamyl-meso-2,6-diaminopimeloyl-D-alanyl-D-alanine. Undecaprenyl-diphospho-N-acetylmuramoyl-L-alanyl-D-glutamyl-meso-2,6-diaminopimeloyl-D-alanyl-D-alanine + UDP-N-acetyl-alpha-D-glucosamine <=> Undecaprenyl-diphospho-N-acetylmuramoyl-(N-acetylglucosamine)-L-alanyl-D-glutamyl-meso-2,6-diaminopimeloyl-D-alanyl-D-alanine + UDP (R05032, EC 2.4.1.227). Catalysed by UDP-N-acetylglucosamine--N-acetylmuramyl-(pentapeptide) pyrophosphoryl-undecaprenol N-acetylglucosamine transferase: murG (PQ456_15410).
- Sucrose <=> D-Glucose + D-Fructose. Sucrose + H2O <=> D-Fructose + D-Glucose (R00801, EC 3.2.1.10, 3.2.1.20, 3.2.1.26). Catalysed by oligo-1,6-glucosidase: PQ456_01275, PQ456_16635, PQ456_17615; alpha-glucosidase: PQ456_02285; beta-fructofuranosidase: PQ456_09935, PQ456_14725.
- D-Glucose <=> Sucrose. D-Glucose + Levan <=> Sucrose + Levan (R05140, EC 2.4.1.10). Catalysed by levansucrase: PQ456_07025.
- alpha,alpha-Trehalose <=> D-Glucose. alpha,alpha-Trehalose + Orthophosphate <=> D-Glucose + beta-D-Glucose 1-phosphate (R02727, EC 2.4.1.64). Catalysed by alpha,alpha-trehalose phosphorylase: PQ456_06775.
- UDP-glucose <=> alpha,alpha'-Trehalose 6-phosphate. UDP-glucose + alpha-D-Glucose 6-phosphate <=> UDP + alpha,alpha'-Trehalose 6-phosphate (R02737, EC 2.4.1.15). Catalysed by trehalose 6-phosphate synthase/phosphatase: PQ456_19585.
- alpha,alpha'-Trehalose 6-phosphate <=> D-Glucose. H2O + alpha,alpha'-Trehalose 6-phosphate <=> D-Glucose + D-Glucose 6-phosphate (R00837, EC 3.2.1.93). Catalysed by trehalose-6-phosphate hydrolase: treC (PQ456_10615).
- alpha,alpha'-Trehalose 6-phosphate <=> alpha,alpha-Trehalose. alpha,alpha'-Trehalose 6-phosphate + H2O <=> alpha,alpha-Trehalose + Orthophosphate (R02778, EC 3.1.3.12). Catalysed by trehalose 6-phosphate synthase/phosphatase: PQ456_19585.
- Cellulose <=> Cellobiose. Cellulose + H2O <=> Cellulose + Cellobiose (R02886, EC 3.2.1.91). Catalysed by cellulose 1,4-beta-cellobiosidase: PQ456_11745.
- Cellobiose <=> D-Glucose. Cellobiose + H2O <=> 2 D-Glucose (R00306, EC 3.2.1.21). Catalysed by beta-glucosidase: PQ456_00845, PQ456_05300, PQ456_10025, PQ456_15170, PQ456_20525.
- Cellulose <=> Cellodextrin. Cellulose + H2O <=> Cellulose + Cellodextrin (R11307, EC 3.2.1.4). Catalysed by endoglucanase: PQ456_03870, PQ456_04435.
- Cellodextrin <=> Cellobiose. Cellodextrin + (n-2) H2O <=> (n-2) D-Glucose + Cellobiose (R02887, EC 3.2.1.21). Catalysed by beta-glucosidase: PQ456_00845, PQ456_05300, PQ456_10025, PQ456_15170, PQ456_20525.
- Cellodextrin <=> Cellobiose (R11308, EC 3.2.1.4, 3.2.1.91). Catalysed by endoglucanase: PQ456_03870, PQ456_04435; cellulose 1,4-beta-cellobiosidase: PQ456_11745.
- beta-D-Glucoside <=> D-Glucose. beta-D-Glucoside + H2O <=> D-Glucose + ROH (R03527, EC 3.2.1.21). Catalysed by beta-glucosidase: PQ456_00845, PQ456_05300, PQ456_10025, PQ456_15170, PQ456_20525.
- D-Glucuronolactone <=> D-Glucarate. D-Glucuronolactone + NAD+ + 2 H2O <=> D-Glucarate + NADH + H+ (R02957, EC 1.2.1.3). Catalysed by aldehyde dehydrogenase (NAD+): PQ456_01985, PQ456_09455, PQ456_11185.
- L-Xylulose <=> L-Xylulose 1-phosphate. ATP + L-Xylulose <=> ADP + L-Xylulose 1-phosphate (R01902, EC 2.7.1.5). Catalysed by rhamnulokinase: rhaB (PQ456_09645).
- L-Xylulose 1-phosphate <=> Glycolaldehyde. L-Xylulose 1-phosphate <=> Glycerone phosphate + Glycolaldehyde (R01785, EC 4.1.2.19). Catalysed by rhamnulose-1-phosphate aldolase: rhaD (PQ456_10775).
- L-Arabinose <=> L-Ribulose (R01761, EC 5.3.1.4). Catalysed by L-arabinose isomerase: araA (PQ456_22615).
- O-Succinyl-L-homoserine <=> 2-Oxobutanoate. O-Succinyl-L-homoserine + H2O <=> 2-Oxobutanoate + Succinate + Ammonia (R00999, EC 2.5.1.48). Catalysed by cystathionine gamma-synthase: PQ456_06790.
- O-Succinyl-L-homoserine <=> L-Homocysteine. O-Succinyl-L-homoserine + Hydrogen sulfide <=> L-Homocysteine + Succinate (R01288, EC 2.5.1.48). Catalysed by cystathionine gamma-synthase: PQ456_06790.
- Indole-3-acetaldehyde <=> Indole-3-acetate. Indole-3-acetaldehyde + NAD+ + H2O <=> Indole-3-acetate + NADH + H+ (R02678, EC 1.2.1.3). Catalysed by aldehyde dehydrogenase (NAD+): PQ456_01985, PQ456_09455, PQ456_11185.
- (Indol-3-yl)acetamide <=> Indole-3-acetate. (Indol-3-yl)acetamide + H2O <=> Indole-3-acetate + Ammonia (R03096, EC 3.5.1.4). Catalysed by amidase: PQ456_02105, PQ456_03250, PQ456_07055.
- 3-Hydroxyanthranilate <=> Cinnavalininate. 2 3-Hydroxyanthranilate + 4 Oxygen <=> Cinnavalininate + 2 Superoxide + 2 Hydrogen peroxide + 2 H+ (R02670, EC 1.11.1.6). Catalysed by catalase: PQ456_09595, PQ456_20430.
- Nicotinate D-ribonucleotide <=> Nicotinate. Nicotinate D-ribonucleotide + Diphosphate + ADP + Orthophosphate <=> Nicotinate + 5-Phospho-alpha-D-ribose 1-diphosphate + ATP + H2O + H+ (R01724, EC 6.3.4.21). Catalysed by nicotinate phosphoribosyltransferase: PQ456_09160.
- Nicotinate D-ribonucleotide <=> Deamino-NAD+. Deamino-NAD+ + H2O <=> AMP + Nicotinate D-ribonucleotide (R03004, EC 3.6.1.22). Catalysed by NAD+ diphosphatase: nudC (PQ456_13610).
- Nicotinate D-ribonucleotide <=> Nicotinate D-ribonucleoside. Nicotinate D-ribonucleotide + H2O <=> Nicotinate D-ribonucleoside + Orthophosphate (R03346, EC 3.1.3.5). Catalysed by 5'-nucleotidase / UDP-sugar diphosphatase: PQ456_05575.
- Nicotinate D-ribonucleoside <=> Nicotinate. Nicotinate D-ribonucleoside + Orthophosphate <=> Nicotinate + alpha-D-Ribose 1-phosphate + H+ (R02295, EC 2.4.2.1). Catalysed by purine-nucleoside phosphorylase: PQ456_14335; purine-nucleoside phosphorylase: deoD.
- NAD+ <=> NADP+. ATP + NAD+ <=> ADP + NADP+ (R00104, EC 2.7.1.23). Catalysed by NAD+ kinase: PQ456_18175.
- NAD+ <=> Nicotinamide. NAD+ + Histone N6-acetyl-L-lysine + H2O <=> Nicotinamide + Histone-L-lysine + O-Acetyl-ADP-ribose + H+ (R10633, EC 2.3.1.286). Catalysed by NAD-dependent protein deacetylase/lipoamidase: PQ456_16800.
- NAD+ <=> Nicotinamide. NAD+ + Protein N6-acetyl-L-lysine + H2O <=> Nicotinamide + Protein lysine + O-Acetyl-ADP-ribose + H+ (R10634, EC 2.3.1.286). Catalysed by NAD-dependent protein deacetylase/lipoamidase: PQ456_16800.
- dGDP <=> dGTP. dGTP + Pyruvate <=> dGDP + Phosphoenolpyruvate (R01858, EC 2.7.1.40). Catalysed by pyruvate kinase: pyk.
- dGDP <=> dGMP. ATP + dGMP <=> ADP + dGDP (R02090, EC 2.7.4.8). Catalysed by guanylate kinase: gmk, PQ456_21600.
- dCDP <=> dCMP. ATP + dCMP <=> ADP + dCDP (R01665, EC 2.7.4.25). Catalysed by CMP/dCMP kinase: cmk.
- Links Enzyme N6-(lipoyl)lysine + 4-Methyl-2-oxopentanoate and [Dihydrolipoyllysine-residue (2-methylpropanoyl)transferase] S-(3-methylbutanoyl)dihydrolipoyllysine. 4-Methyl-2-oxopentanoate + Enzyme N6-(lipoyl)lysine <=> [Dihydrolipoyllysine-residue (2-methylpropanoyl)transferase] S-(3-methylbutanoyl)dihydrolipoyllysine + CO2 (R01702, EC 1.2.4.4). Catalysed by 2-oxoisovalerate dehydrogenase E1 component subunit alpha: PQ456_14390; 2-oxoisovalerate dehydrogenase E1 component subunit beta: PQ456_14385.
- 1,4-beta-D-Mannan <=> D-Mannose. 1,4-beta-D-Mannan + (n-1) H2O <=> n D-Mannose (R01332, EC 3.2.1.78). Catalysed by mannan endo-1,4-beta-mannosidase: PQ456_02900, PQ456_13275.
- L-Alanine <=> Pyruvate. L-Alanine + NAD+ + H2O <=> Pyruvate + Ammonia + NADH + H+ (R00396, EC 1.4.1.1). Catalysed by alanine dehydrogenase: ald (PQ456_17720).
- L-Alanine <=> D-Alanine (R00401, EC 5.1.1.1). Catalysed by alanine racemase: alr (PQ456_05875).
- 2,3-Dihydroxytoluene <=> 2-Hydroxy-6-keto-2,4-heptadienoate. 2,3-Dihydroxytoluene + Oxygen <=> 2-Hydroxy-6-keto-2,4-heptadienoate (R04089, EC 1.13.11.2). Catalysed by catechol 2,3-dioxygenase: PQ456_10410.
- Formate <=> CO2. Formate + NAD+ <=> H+ + CO2 + NADH (R00519, EC 1.17.1.9). Catalysed by formate dehydrogenase major subunit: fdhF (PQ456_04570), fdhF (PQ456_16350).
- Formate <=> Oxalate. Oxalate <=> Formate + CO2 (R00522, EC 4.1.1.2). Catalysed by oxalate decarboxylase: PQ456_04235.
- N(omega)-Hydroxyarginine <=> Nitric oxide. 2 N(omega)-Hydroxyarginine + Reduced flavodoxin + 2 Oxygen <=> 2 L-Citrulline + 2 Nitric oxide + Oxidized flavodoxin + 2 H2O (R11713, EC 1.14.14.47). Catalysed by nitric-oxide synthase, bacterial: PQ456_20740.
- 4-Guanidinobutanamide <=> 4-Guanidinobutanoate. 4-Guanidinobutanamide + H2O <=> 4-Guanidinobutanoate + Ammonia (R03180, EC 3.5.1.4). Catalysed by amidase: PQ456_02105, PQ456_03250, PQ456_07055.
- L-Arginine <=> N(omega)-Hydroxyarginine. 2 L-Arginine + 2 Reduced flavodoxin + 2 Oxygen <=> 2 N(omega)-Hydroxyarginine + 2 Oxidized flavodoxin + 2 H2O (R11712, EC 1.14.14.47). Catalysed by nitric-oxide synthase, bacterial: PQ456_20740.
- L-Citrulline <=> L-Arginine. 2 L-Arginine + 3 Reduced flavodoxin + 4 Oxygen <=> 2 L-Citrulline + 2 Nitric oxide + 3 Oxidized flavodoxin + 4 H2O (R11711, EC 1.14.14.47). Catalysed by nitric-oxide synthase, bacterial: PQ456_20740.
- Indole <=> L-Tryptophan. L-Serine + Indole <=> L-Tryptophan + H2O (R00674, EC 4.2.1.20). Catalysed by tryptophan synthase alpha chain: trpA; tryptophan synthase beta chain: trpB.
- Pyridoxal phosphate <=> Pyridoxamine phosphate. Pyridoxamine phosphate + H2O + Oxygen <=> Pyridoxal phosphate + Ammonia + Hydrogen peroxide (R00277, EC 1.4.3.5). Catalysed by pyridoxamine 5'-phosphate oxidase: PQ456_20290.
- Pyridoxamine phosphate <=> Pyridoxamine. ATP + Pyridoxamine <=> ADP + Pyridoxamine phosphate (R02493, EC 2.7.1.35). Catalysed by pyridoxine kinase: thiD.
- D-Glucono-1,5-lactone <=> beta-D-Glucose. beta-D-Glucose + NAD+ <=> D-Glucono-1,5-lactone + NADH + H+ (R01520, EC 1.1.1.47). Catalysed by glucose 1-dehydrogenase: PQ456_18675.
- D-Glucono-1,5-lactone <=> beta-D-Glucose. beta-D-Glucose + NADP+ <=> D-Glucono-1,5-lactone + NADPH + H+ (R01521, EC 1.1.1.47). Catalysed by glucose 1-dehydrogenase: PQ456_18675.
- D-Gluconic acid <=> 6-Phospho-D-gluconate. ATP + D-Gluconic acid <=> ADP + 6-Phospho-D-gluconate (R01737, EC 2.7.1.12). Catalysed by gluconokinase: gntK (PQ456_16650).
- 2-Dehydro-3-deoxy-D-gluconate <=> (4S)-4,6-Dihydroxy-2,5-dioxohexanoate. 2-Dehydro-3-deoxy-D-gluconate + NAD+ <=> (4S)-4,6-Dihydroxy-2,5-dioxohexanoate + NADH + H+ (R01542, EC 1.1.1.127). Catalysed by 2-dehydro-3-deoxy-D-gluconate 5-dehydrogenase: kduD (PQ456_18685).
- O-Phospho-L-serine <=> L-Cysteine. O-Phospho-L-serine + Hydrogen sulfide <=> L-Cysteine + Orthophosphate (R07274, EC 2.5.1.47). Catalysed by cysteine synthase: cysK.
- Thiamine <=> 5-(2-Hydroxyethyl)-4-methylthiazole + 4-Amino-5-hydroxymethyl-2-methylpyrimidine. Thiamine + H2O <=> 4-Amino-5-hydroxymethyl-2-methylpyrimidine + 5-(2-Hydroxyethyl)-4-methylthiazole + H+ (R02133, EC 3.5.99.2). Catalysed by thiaminase (transcriptional activator TenA): tenA (PQ456_22160).
- Thiamine <=> 5-(2-Hydroxyethyl)-4-methylthiazole. Thiamine + Pyridine <=> Heteropyrithiamine + 5-(2-Hydroxyethyl)-4-methylthiazole (R02863, EC 2.5.1.2). Catalysed by thiamine pyridinylase: bcmE (PQ456_03600).
- 4-Amino-5-aminomethyl-2-methylpyrimidine <=> 4-Amino-5-hydroxymethyl-2-methylpyrimidine. 4-Amino-5-aminomethyl-2-methylpyrimidine + H2O <=> 4-Amino-5-hydroxymethyl-2-methylpyrimidine + Ammonia (R09993, EC 3.5.99.2). Catalysed by thiaminase (transcriptional activator TenA): tenA.
- Thymine <=> Thymidine. Thymidine + Orthophosphate <=> Thymine + 2-Deoxy-D-ribose 1-phosphate (R01570, EC 2.4.2.2). Catalysed by pyrimidine-nucleoside phosphorylase: PQ456_16490; purine/pyrimidine-nucleoside phosphorylase: PQ456_06055.
- Thymidine <=> dTMP. ATP + Thymidine <=> ADP + dTMP (R01567, EC 2.7.1.21). Catalysed by thymidine kinase: PQ456_01845.
- Thymidine <=> dTMP. dTMP + H2O <=> Thymidine + Orthophosphate (R01569, EC 3.1.3.5). Catalysed by 5'-nucleotidase / UDP-sugar diphosphatase: PQ456_05575.
- Biotin <=> Biotinyl-5'-AMP. ATP + Biotin <=> Diphosphate + Biotinyl-5'-AMP (R01074, EC 6.3.4.15). Catalysed by BirA family transcriptional regulator, biotin operon repressor / biotin---[acetyl-CoA-carboxylase] ligase: PQ456_13950.
- Biotinyl-5'-AMP <=> Holo-[carboxylase]. Biotinyl-5'-AMP + Apo-[carboxylase] <=> AMP + Holo-[carboxylase] (R05145, EC 6.3.4.15). Catalysed by BirA family transcriptional regulator, biotin operon repressor / biotin---[acetyl-CoA-carboxylase] ligase: PQ456_13950.
- Allantoate <=> (S)-Ureidoglycine. Allantoate + H2O <=> (S)-Ureidoglycine + Ammonia + CO2 (R02423, EC 3.5.3.9). Catalysed by allantoate deiminase: allC (PQ456_08390).
- HCO3- <=> CO2. HCO3- + H+ <=> CO2 + H2O (R10092, EC 4.2.1.1). Catalysed by carbonic anhydrase: PQ456_13100.
- (S)-Ureidoglycine <=> Glycine. (S)-Ureidoglycine + Glyoxylate <=> Glycine + Oxalureate (R10908, EC 2.6.1.112). Catalysed by (S)-ureidoglycine---glyoxylate transaminase: PQ456_08395.
- Starch <=> Dextrin. Starch <=> Dextrin + Maltose (R02112, EC 3.2.1.1, 3.2.1.133). Catalysed by alpha-amylase: PQ456_21500; cyclomaltodextrinase / maltogenic alpha-amylase / neopullulanase: PQ456_01970.
- Cyclomaltodextrin <=> Maltodextrin. Cyclomaltodextrin + H2O <=> Maltodextrin (R03122, EC 3.2.1.54). Catalysed by cyclomaltodextrinase / maltogenic alpha-amylase / neopullulanase: PQ456_01970.
- Maltodextrin <=> Maltose. Maltodextrin + H2O <=> Maltose (R11262, EC 3.2.1.1, 3.2.1.133). Catalysed by alpha-amylase: PQ456_21500; cyclomaltodextrinase / maltogenic alpha-amylase / neopullulanase: PQ456_01970.
- Maltose <=> D-Glucose. Maltose + H2O <=> 2 D-Glucose (R00028, EC 3.2.1.20). Catalysed by alpha-glucosidase: PQ456_02285.
- S-Adenosyl-L-homocysteine <=> S-Inosyl-L-homocysteine. S-Adenosyl-L-homocysteine + H2O <=> S-Inosyl-L-homocysteine + Ammonia (R00193, EC 3.5.4.28). Catalysed by 5-methylthioadenosine/S-adenosylhomocysteine deaminase: PQ456_08405, PQ456_10370, PQ456_13915.
- Tetrahydrobiopterin <=> 7,8-Dihydrobiopterin. Tetrahydrobiopterin + NADP+ <=> 7,8-Dihydrobiopterin + NADPH + H+ (R11765, EC 1.5.1.3). Catalysed by dihydrofolate reductase: PQ456_12760.
- Naringenin 7-O-beta-D-glucoside <=> Naringin. Naringin + H2O <=> Naringenin 7-O-beta-D-glucoside + beta-L-Rhamnose (R13064, EC 3.2.1.40). Catalysed by alpha-L-rhamnosidase: PQ456_11610.
- Naringenin <=> Naringenin 7-O-beta-D-glucoside. Naringenin 7-O-beta-D-glucoside + H2O <=> Naringenin + beta-D-Glucose (R13081, EC 3.2.1.21). Catalysed by beta-glucosidase: PQ456_00845, PQ456_05300, PQ456_10025, PQ456_15170, PQ456_20525.
- (S)-4-Hydroxymandelonitrile <=> Dhurrin. Dhurrin + H2O <=> (S)-4-Hydroxymandelonitrile + beta-D-Glucose (R10035, EC 3.2.1.21). Catalysed by beta-glucosidase: PQ456_00845, PQ456_05300, PQ456_10025, PQ456_15170, PQ456_20525.
- N-Acylsphingosine <=> Glucosylceramide. Glucosylceramide + H2O <=> D-Glucose + N-Acylsphingosine (R01498, EC 3.2.1.45). Catalysed by glucosylceramidase: PQ456_09775.
- Reduced FMN <=> FMN. Reduced FMN + NADP+ <=> FMN + NADPH + H+ (R05706, EC 1.5.1.38). Catalysed by FMN reductase: ssuE; FMN reductase (NADPH): nfsA (PQ456_01875).
- Reduced FMN <=> Prenylated FMNH2. Dimethylallyl phosphate + Reduced FMN <=> Prenylated FMNH2 + Orthophosphate (R11225, EC 2.5.1.129). Catalysed by flavin prenyltransferase: PQ456_14105.
- S-(Hydroxymethyl)glutathione <=> S-Formylglutathione. S-(Hydroxymethyl)glutathione + NAD+ <=> S-Formylglutathione + NADH + H+ (R06983, EC 1.1.1.284). Catalysed by S-(hydroxymethyl)glutathione dehydrogenase / alcohol dehydrogenase: PQ456_11855.
- D-Galacturonate <=> D-Galactaro-1,5-lactone. D-Galacturonate + NAD+ <=> D-Galactaro-1,5-lactone + NADH + H+ (R10841, EC 1.1.1.203). Catalysed by uronate dehydrogenase: PQ456_01610.
- Molybdoenzyme molybdenum cofactor <=> Cytidylyl molybdenum cofactor. Molybdoenzyme molybdenum cofactor + CTP <=> Cytidylyl molybdenum cofactor + Diphosphate (R11582, EC 2.7.7.76). Catalysed by molybdenum cofactor cytidylyltransferase: PQ456_08415.
- 5-Oxoproline <=> L-Glutamate. ATP + 5-Oxoproline + 2 H2O <=> ADP + Orthophosphate + L-Glutamate (R00251, EC 3.5.2.9). Catalysed by 5-oxoprolinase (ATP-hydrolysing) subunit A: PQ456_09820.
- Propanoate <=> Propanoyl-CoA. ATP + Propanoate + CoA <=> AMP + Diphosphate + Propanoyl-CoA (R00925, EC 6.2.1.1). Catalysed by acetyl-CoA synthetase: acsA, PQ456_10800.
- Propanoate <=> Propanoyl-CoA. Acetyl-CoA + Propanoate <=> Acetate + Propanoyl-CoA (R00928, EC 2.8.3.1). Catalysed by propionate CoA-transferase: PQ456_14825.
- Propanoate <=> Propanoyl phosphate. ATP + Propanoate <=> ADP + Propanoyl phosphate (R01353, EC 2.7.2.1). Catalysed by acetate kinase: PQ456_13880.
- D-Tagatose 6-phosphate <=> D-Tagatose 1,6-bisphosphate. D-Tagatose 6-phosphate + ATP <=> D-Tagatose 1,6-bisphosphate + ADP (R03236, EC 2.7.1.11, 2.7.1.144). Catalysed by 6-phosphofructokinase 1: pfkA; tagatose 6-phosphate kinase: PQ456_12065, PQ456_20180.
- D-Tagatose 1,6-bisphosphate <=> D-Glyceraldehyde 3-phosphate. D-Tagatose 1,6-bisphosphate <=> Glycerone phosphate + D-Glyceraldehyde 3-phosphate (R01069, EC 4.1.2.40). Catalysed by tagatose 1,6-diphosphate aldolase GatY/KbaY: fba (PQ456_12070).
- D-Tagatose 6-phosphate <=> D-Tagatose 1,6-bisphosphate. CTP + D-Tagatose 6-phosphate <=> CDP + D-Tagatose 1,6-bisphosphate (R03237, EC 2.7.1.11). Catalysed by 6-phosphofructokinase 1: pfkA.
- D-Tagatose 6-phosphate <=> D-Tagatose 1,6-bisphosphate. UTP + D-Tagatose 6-phosphate <=> UDP + D-Tagatose 1,6-bisphosphate (R03238, EC 2.7.1.11). Catalysed by 6-phosphofructokinase 1: pfkA.
- D-Tagatose 6-phosphate <=> D-Tagatose 1,6-bisphosphate. ITP + D-Tagatose 6-phosphate <=> IDP + D-Tagatose 1,6-bisphosphate (R03239, EC 2.7.1.11). Catalysed by 6-phosphofructokinase 1: pfkA.
- myo-Inositol 4-phosphate <=> myo-Inositol. myo-Inositol 4-phosphate + H2O <=> myo-Inositol + Orthophosphate (R01186, EC 3.1.3.25). Catalysed by myo-inositol-1(or 4)-monophosphatase: PQ456_02925.
- Glycerone <=> Glycerol. Glycerol + NAD+ <=> Glycerone + NADH + H+ (R01034, EC 1.1.1.6). Catalysed by glycerol dehydrogenase: PQ456_03645, PQ456_07980.
- Agmatine <=> N-Carbamoylputrescine. Agmatine + H2O <=> N-Carbamoylputrescine + Ammonia (R01416, EC 3.5.3.12). Catalysed by agmatine deiminase: PQ456_01545.
- N-Carbamoylputrescine <=> Putrescine. N-Carbamoylputrescine + H2O <=> Putrescine + CO2 + Ammonia (R01152, EC 3.5.1.53). Catalysed by N-carbamoylputrescine amidase: aguB (PQ456_01550).
- 4-Aminobutyraldehyde <=> 4-Aminobutanoate. 4-Aminobutyraldehyde + NADP+ + H2O <=> 4-Aminobutanoate + NADPH + H+ (R01986, EC 1.2.1.3). Catalysed by aldehyde dehydrogenase (NAD+): PQ456_01985, PQ456_09455, PQ456_11185.
- 4-Aminobutyraldehyde <=> 4-Aminobutanoate. 4-Aminobutyraldehyde + NAD+ + H2O <=> 4-Aminobutanoate + NADH + H+ (R02549, EC 1.2.1.3). Catalysed by aldehyde dehydrogenase (NAD+): PQ456_01985, PQ456_09455, PQ456_11185.
- 3,4-Dihydroxymandelaldehyde <=> 3,4-Dihydroxyphenylethyleneglycol. 3,4-Dihydroxyphenylethyleneglycol + NAD+ <=> 3,4-Dihydroxymandelaldehyde + NADH + H+ (R04880, EC 1.1.1.1). Catalysed by S-(hydroxymethyl)glutathione dehydrogenase / alcohol dehydrogenase: PQ456_11855; acetaldehyde dehydrogenase / alcohol dehydrogenase: adhE.
- 3'-Phosphoadenylyl sulfate <=> Adenylyl sulfate. 3'-Phosphoadenylyl sulfate + H2O <=> Adenylyl sulfate + Orthophosphate (R00508, EC 3.1.3.7). Catalysed by bifunctional oligoribonuclease and PAP phosphatase NrnA: PQ456_08990.
- D-Galactose <=> D-Tagatose (R13545, EC 5.3.1.4). Catalysed by L-arabinose isomerase: araA.
- Arabinan <=> L-Arabinose. Arabinan + H2O <=> Arabinan + L-Arabinose (R01762, EC 3.2.1.55). Catalysed by alpha-L-arabinofuranosidase: PQ456_05815, PQ456_05840; arabinoxylan arabinofuranohydrolase: PQ456_11325.
- Lactose <=> alpha-D-Glucose + D-Galactose. Lactose + H2O <=> alpha-D-Glucose + D-Galactose (R01678, EC 3.2.1.23). Catalysed by beta-galactosidase: PQ456_01035, PQ456_04715, PQ456_21325.
- Raffinose <=> Sucrose. Raffinose + H2O <=> D-Galactose + Sucrose (R01103, EC 3.2.1.22). Catalysed by alpha-galactosidase: PQ456_01095, melA (PQ456_12040); alpha-galactosidase: PQ456_03280, PQ456_19450.
- Raffinose <=> Melibiose. Raffinose + H2O <=> Melibiose + D-Fructose (R02410, EC 3.2.1.26). Catalysed by beta-fructofuranosidase: PQ456_09935, PQ456_14725.
- Melibiose <=> D-Glucose. Melibiose + H2O <=> D-Galactose + D-Glucose (R01101, EC 3.2.1.22). Catalysed by alpha-galactosidase: PQ456_01095, melA; alpha-galactosidase: PQ456_03280, PQ456_19450.
- Stachyose <=> D-Gal alpha 1->6D-Gal alpha 1->6D-Glucose. Stachyose + H2O <=> D-Gal alpha 1->6D-Gal alpha 1->6D-Glucose + D-Fructose (R03635, EC 3.2.1.26). Catalysed by beta-fructofuranosidase: PQ456_09935, PQ456_14725.
- D-Gal alpha 1->6D-Gal alpha 1->6D-Glucose <=> D-Galactose. D-Gal alpha 1->6D-Gal alpha 1->6D-Glucose + H2O <=> D-Galactose + Melibiose (R05549, EC 3.2.1.22). Catalysed by alpha-galactosidase: PQ456_01095, melA; alpha-galactosidase: PQ456_03280, PQ456_19450.
- Raffinose <=> Stachyose. Stachyose + H2O <=> Raffinose + D-Galactose (R03634, EC 3.2.1.22). Catalysed by alpha-galactosidase: PQ456_01095, melA; alpha-galactosidase: PQ456_03280, PQ456_19450.
- sn-Glycerol 3-phosphate <=> Glycerone phosphate. sn-Glycerol 3-phosphate + NAD+ <=> Glycerone phosphate + NADH + H+ (R00842, EC 1.1.1.94). Catalysed by glycerol-3-phosphate dehydrogenase (NAD(P)+): PQ456_14145.
- sn-Glycerol 3-phosphate <=> Glycerone phosphate. sn-Glycerol 3-phosphate + NADP+ <=> Glycerone phosphate + NADPH + H+ (R00844, EC 1.1.1.94). Catalysed by glycerol-3-phosphate dehydrogenase (NAD(P)+): PQ456_14145.
- sn-Glycerol 3-phosphate <=> Glycerol. ATP + Glycerol <=> ADP + sn-Glycerol 3-phosphate (R00847, EC 2.7.1.30). Catalysed by glycerol kinase: glpK (PQ456_18845).
- sn-Glycerol 3-phosphate <=> Glycerone phosphate. sn-Glycerol 3-phosphate + FAD <=> Glycerone phosphate + FADH2 (R00848, EC 1.1.5.3). Catalysed by glycerol-3-phosphate dehydrogenase: PQ456_18835.
- sn-Glycerol 3-phosphate <=> 1-Acyl-sn-glycerol 3-phosphate. Acyl phosphate + sn-Glycerol 3-phosphate <=> 1-Acyl-sn-glycerol 3-phosphate + Orthophosphate (R12241, EC 2.3.1.275). Catalysed by acyl phosphate:glycerol-3-phosphate acyltransferase: plsY (PQ456_14150).
- 1,2-Diacyl-sn-glycerol <=> Phosphatidate. ATP + 1,2-Diacyl-sn-glycerol <=> ADP + Phosphatidate (R02240, EC 2.7.1.107). Catalysed by diacylglycerol kinase (ATP): PQ456_15605; diacylglycerol kinase (ATP): PQ456_03755.
- 1,2-Diacyl-sn-glycerol <=> 3-D-Glucosyl-1,2-diacylglycerol. UDP-glucose + 1,2-Diacyl-sn-glycerol <=> UDP + 3-D-Glucosyl-1,2-diacylglycerol (R02689, EC 2.4.1.315). Catalysed by processive 1,2-diacylglycerol beta-glucosyltransferase: PQ456_02465, PQ456_06525.
- 3-D-Glucosyl-1,2-diacylglycerol <=> Diglucosyldiacylglycerol. 3-D-Glucosyl-1,2-diacylglycerol + UDP-glucose <=> Diglucosyldiacylglycerol + UDP (R04377, EC 2.4.1.315). Catalysed by processive 1,2-diacylglycerol beta-glucosyltransferase: PQ456_02465, PQ456_06525.
- Diglucosyldiacylglycerol <=> Glycerophosphoglycoglycerolipid. Phosphatidylglycerol + Diglucosyldiacylglycerol <=> 1,2-Diacyl-sn-glycerol + Glycerophosphoglycoglycerolipid (R05081, EC 2.7.8.20). Catalysed by lipoteichoic acid synthase: PQ456_07645.
- alpha-Kojibiosyldiacylglycerol <=> Glycerophosphoglycoglycerolipid. Phosphatidylglycerol + alpha-Kojibiosyldiacylglycerol <=> 1,2-Diacyl-sn-glycerol + Glycerophosphoglycoglycerolipid (R10849, EC 2.7.8.20). Catalysed by lipoteichoic acid synthase: PQ456_07645.
- N-Acetyl-D-glucosamine 6-phosphate <=> D-Glucosamine 6-phosphate. N-Acetyl-D-glucosamine 6-phosphate + H2O <=> D-Glucosamine 6-phosphate + Acetate (R02059, EC 3.5.1.25). Catalysed by N-acetylglucosamine-6-phosphate deacetylase: nagA (PQ456_05720), nagA (PQ456_17510).
- N-Acetyl-D-glucosamine 6-phosphate <=> N-Acetyl-D-mannosamine 6-phosphate (R02087, EC 5.1.3.9). Catalysed by N-acylglucosamine-6-phosphate 2-epimerase: PQ456_03270.
- 3-(Methylthio)propanoate <=> 1,2-Dihydroxy-5-(methylthio)pent-1-en-3-one. 1,2-Dihydroxy-5-(methylthio)pent-1-en-3-one + Oxygen <=> 3-(Methylthio)propanoate + Formate + CO (R07363, EC 1.13.11.53). Catalysed by 1,2-dihydroxy-3-keto-5-methylthiopentene dioxygenase: PQ456_12940.
